A KEGG organism pathway
Organism: Sphingobium fuliginis ATCC 27551 (Prokaryotes > Bacteria > Alphaproteobacteria > Sphingobium)
The steps and any description are KEGG's general ones. This genome's genes are matched to them by orthology.
Only part of this genome's gene assignments is listed here.

Genes
* xth (FIL70_11850): exodeoxyribonuclease III [K01142; EC 3.1.11.2]
* xth (FIL70_15565): exodeoxyribonuclease III [K01142; EC 3.1.11.2]
* xth (FIL70_22360): exodeoxyribonuclease III [K01142; EC 3.1.11.2]
* FIL70_15765: DNA-3-methyladenine glycosylase I [K01246; EC 3.2.2.20]
* FIL70_18570: DNA-3-methyladenine glycosylase 2 family protein [K01247; EC 3.2.2.21]
* ligA (FIL70_02820): DNA ligase (NAD+) [K01972; EC 6.5.1.2]
* polA (FIL70_13810): DNA polymerase I [K02335; EC 2.7.7.7]
* recJ (FIL70_14030): single-stranded-DNA-specific exonuclease [K07462; EC 3.1.-.-]
* mutM (FIL70_18655): formamidopyrimidine-DNA glycosylase [K10563; EC 3.2.2.23, 4.2.99.18]
* nth (FIL70_08950): endonuclease III [K10773; EC 3.2.2.-, 4.2.99.18]

This pathway is Base excision repair - Sphingobium fuliginis ATCC 27551.
KEGG pathway sufl03410
Class: Genetic Information Processing > Replication and repair
